(S)-propane-1,2-diol degradation in an organism or community that the file does not name
Subsystem of GCA_023347275.1 (dienerlab/2026_strain_course), a genome-scale metabolic model of an organism or community that the file does not name. It holds 23 reactions and 3 genes.

reaction | equation | compartment | EC | gene rule | PMID
rxn00225_c0: ATP:acetate phosphotransferase | ATP + Acetate <-> ADP + Acetylphosphate | cytosol | 2.7.2.1 | CP094468_1_2254 | -
rxn00543_c0: Ethanol:NAD+ oxidoreductase | NAD + Ethanol <-> H+ + NADH + Acetaldehyde | cytosol | 1.1.1.1 | CP094468_1_966 | -
rxn00670_c0: propanoyl-CoA:phosphate propanoyltransferase | Phosphate + Propionyl-CoA <-> CoA + Propionyl phosphate | cytosol | 2.3.1.222 | CP094468_1_1700 | -
rxn00985_c0: ATP:propanoate phosphotransferase | ATP + Propionate <-> ADP + Propionyl phosphate | cytosol | 2.7.2.15, 2.7.2.1 | CP094468_1_2254 | -
rxn00763_c0: Glycerol:NAD+ oxidoreductase | NAD + Glycerol <-> H+ + NADH + D-Glyceraldehyde | cytosol | 1.1.1.1 | CP094468_1_966 | -
rxn01236_c0: ATP:butanoate 1-phosphotransferase | ATP + Butyrate <-> ADP + Butanoylphosphate | cytosol | 2.7.2.7, 2.7.2.1, 2.7.2.15, 2.7.2.14 | - | -
rxn01530_c0: Retinol:NAD+ oxidoreductase | NAD + Retinol <-> H+ + NADH + Retinal | cytosol | 1.1.1.1 | CP094468_1_966 | -
rxn01608_c0: (R)-Mevalonate:NAD+ oxidoreductase | NADH + Mevaldate -> NAD + Mevalonic acid | cytosol | 1.1.1.1 | CP094468_1_966 | -
rxn01710_c0: Propane-1,3-diol:NAD+ 1-oxidoreductase | H+ + NADH + Propanal <-> NAD + Optal | cytosol | 1.1.1.1 | CP094468_1_966 | -
rxn01902_c0: Phenylethylalcohol:NAD+ oxidoreductase | NAD + 2-phenylethanol <-> H+ + NADH + alpha-Tolualdehyde | cytosol | 1.1.1.1 | CP094468_1_966 | -
rxn02812_c0: ATP:branched-chain-fatty-acid 1-phosphotransferase | H+ + ATP + Isobutyrate <-> ADP + 2-Methylpropionyl phosphate | cytosol | 2.7.2.7, 2.7.2.1, 2.7.2.15, 2.7.2.14 | - | -
rxn02996_c0: 4-Hydroxyphenylethanol:NAD+ oxidoreductase | NAD + Tyrosol <-> H+ + NADH + 4-Hydroxyphenylacetaldehyde | cytosol | 1.1.1.1 | CP094468_1_966 | -
rxn03282_c0: rxn03282 | NAD + 5beta-Cholestane-3alpha,7alpha,26-triol <-> H+ + NADH + 3alpha,7alpha-Dihydroxy-5beta-cholestan-26-al | cytosol | 1.1.1.1 | CP094468_1_966 | -
rxn03333_c0: 3,4-Dihydroxyphenylethyleneglycol:NAD+ oxidoreductase | NAD + 3,4-Dihydroxyphenylethyleneglycol <-> H+ + NADH + 3,4-Dihydroxymandelaldehyde | cytosol | 1.1.1.1 | CP094468_1_966 | -
rxn03955_c0: 3-Methylbutanol:NAD(P) oxidoreductase | NAD + Isoamyl alcohol <-> H+ + NADH + 3-Methylbutanal | cytosol | 1.1.1.1 | CP094468_1_966 | -
rxn04726_c0: 1-hydroxymethylnaphthalene:NAD+ oxidoreductase | NAD + 1-Naphthalenemethanol <-> H+ + NADH + 1-Naphthaldehyde | cytosol | 1.1.1.1 | CP094468_1_966 | -
rxn04736_c0: (2-naphthyl)methanol:NAD+ oxidoreductase | NAD + (2-Naphthyl)methanol <-> H+ + NADH + 2-Naphthaldehyde | cytosol | 1.1.1.1 | CP094468_1_966 | -
rxn04908_c0: Trichloroethanol:NAD+ oxidoreductase | H+ + NADH + Chloral hydrate -> H2O + NAD + Trichloroethanol | cytosol | 1.1.1.1 | CP094468_1_966 | -
rxn11809_c0: alcophosphamide:NAD+ oxidoreductase | H+ + NADH + Aldophosphamide <-> NAD + Alcophosphamide | cytosol | 1.1.1.1 | CP094468_1_966 | -
rxn11834_c0: 2-phenyl-1,3-propanediol monocarbamate:NAD+ oxidoreductase | NAD + 2-Phenyl-1,3-propanediol monocarbamate <-> H+ + NADH + 3-Carbamoyl-2-phenylpropionaldehyde | cytosol | 1.1.1.1 | CP094468_1_966 | -
rxn11838_c0: 4-hydroxy-5-phenyltetrahydro-1,3-oxazin-2-one:NAD+ oxidoreductase | NAD + 4-Hydroxy-5-phenyltetrahydro-1,3-oxazin-2-one <-> H+ + NADH + 5-Phenyl-1,3-oxazinane-2,4-dione | cytosol | 1.1.1.1 | CP094468_1_966 | -
rxn14054_c0: trans-3-Chloro-2-propene-1-ol:NAD+ oxidoreductase | NAD + trans-3-Chloro-2-propene-1-ol <-> H+ + NADH + 3-Chloroallyl aldehyde | cytosol | 1.1.1.1 | CP094468_1_966 | -
rxn14089_c0: cis-3-Chloro-2-propene-1-ol:NAD+ oxidoreductase | NAD + cis-3-Chloro-2-propene-1-ol <-> H+ + NADH + cis-3-Chloroallyl aldehyde | cytosol | 1.1.1.1 | CP094468_1_966 | -

Genes: CP094468_1_2254, CP094468_1_966, CP094468_1_1700